Glycine, serine, alanine, and threonine metabolism in Streptococcus intermedius JTH08
Subsystem of AGORA2 Streptococcus intermedius JTH08, a genome-scale metabolic model of Streptococcus intermedius JTH08, version 2.01. It holds 11 reactions and 12 genes.

- L-aspartate + ATP → 4-Phospho-L-aspartate + ADP in the cytosol. aspartate kinase, irreversible, encoded by 591365.3.293.peg.
- L-Aspartate 4-semialdehyde + NADP+ + phosphate ⇌ 4-Phospho-L-aspartate + H+ + NADPH in the cytosol. aspartate-semialdehyde dehydrogenase (EC 1.2.1.11), encoded by 591365.3.1077_2.peg.
- Choline + NAD+ → betaine aldehyde + H+ + NADH in the cytosol. choline dehydrogenase (EC 1.1.1.-, 1.1.1.1), encoded by g.27005.CDS.178 or g.27005.CDS.1497 or g.27005.CDS.625 or g.27005.CDS.304.
- S-Aminomethyldihydrolipoylprotein + 5,6,7,8-Tetrahydrofolate → Dihydrolipolprotein + 5,10-Methylenetetrahydrofolate + Ammonium in the cytosol. glycine cleavage complex (EC 2.1.2.10), encoded by g.27005.CDS.292.
- L-serine + 5,6,7,8-Tetrahydrofolate ⇌ Glycine + H2O + 5,10-Methylenetetrahydrofolate in the cytosol. Glycine Hydroxymethyltransferase, Reversible (EC 2.1.2.1), encoded by 591365.3.955.peg.
- L-homoserine + NAD+ ⇌ L-Aspartate 4-semialdehyde + H+ + NADH in the cytosol. homoserine dehydrogenase (NADH) (EC 1.1.1.3), encoded by 591365.3.1046.peg.
- L-homoserine + NADP+ ⇌ L-Aspartate 4-semialdehyde + H+ + NADPH in the cytosol. homoserine dehydrogenase (NADPH) (EC 1.1.1.3), encoded by 591365.3.1046.peg.
- ATP + L-homoserine → ADP + H+ + O-phosphonato-L-homoserine(2-) in the cytosol. homoserine kinase (EC 2.7.1.39), encoded by 591365.3.1045_6.peg.
- H2O + O-phosphonato-L-homoserine(2-) → phosphate + L-threonine in the cytosol. Threonine Synthase (EC 4.2.3.1), encoded by 591365.3.90.peg.
- H2O + NAD+ + L-threonine → Acetate + Glycine + 2 H+ + NADH in the cytosol. Threonine dehydrogenase, no gene assigned.
- H2O + O-Phospho-L-serine → phosphate + L-serine in the cytosol. Phosphoserine Phosphatase (L-Serine) (EC 3.1.3.3), encoded by 591365.3.1103_4.peg.